One subsystem of SRR9205753.asm1 (Gibbons-Lab/2021_microbiome_course_data), a genome-scale metabolic model of an organism or community that the file does not name: 4 reactions and 1 gene.
The model file names no subsystems; reactions are grouped by the subsystem or pathway that their identifiers have in BiGG, VMH, KEGG or MetaCyc, so a group may be only a fragment of its pathway.

reaction | equation | compartment | EC | gene rule | PMID
Hydroxymethylglutaryl CoA reductase | CoA + R Mevalonate + 2 NADP+ <-> 2 H+ + Hydroxymethylglutaryl CoA + 2 NADPH | cytosol | 1.1.1.34 | - | -
Mevalonate kinase  atp | ATP + R Mevalonate -> R 5 Phosphomevalonate + ADP + H+ | cytosol | 2.7.1.36 | k141_45_76 | -
Phosphomevalonate kinase | R 5 Phosphomevalonate + ATP -> R 5 Diphosphomevalonate + ADP | cytosol | 2.7.4.2 | - | -
Diphosphomevalonate decarboxylase | R 5 Diphosphomevalonate + ATP -> ADP + CO2 + Isopentenyl diphosphate + Phosphate | cytosol | 4.1.1.33 | - | -

Subsystem: Sterol Biosynthesis